Glycolysis / Gluconeogenesis in Comamonas kerstersii
Subsystem of 225992.5 (emmamglass/ProbioticsAndWomensHealth), a genome-scale metabolic model of Comamonas kerstersii. It holds 23 reactions and 34 genes.
The model file names no subsystems; reactions are grouped by the subsystem or pathway that their identifiers have in BiGG, VMH, KEGG or MetaCyc, so a group may be only a fragment of its pathway.
Gene identifiers with a prefix, such as cke:B5M06_15130, appear to be sequence matches in KEGG and can belong to other species.

reaction | equation | compartment | EC | gene rule | PMID
Enzyme N6-(Dihydrolipoyl)Lysine:Nad+ Oxidoreductase; Dihydrolipoyl Dehydrogenase | Dihydrolipoamide-E + NAD ⇌ Enzyme N6-(lipoyl)lysine + NADH + H+ | cytosol | 1.8.1.4 | cke:B5M06_15130 or cke:B5M06_15830 | -
ALCOHOL-DEHYDROG-RXN | Ethanol + NAD ⇌ NADH + H+ + Acetaldehyde | cytosol | 1.1.1.1, 1.1.1.71 | cke:B5M06_01225 or xom:XOO1325 or pact:CA264_20025 or rpe:RPE_2019 | -
Aldehyde Dehydrogenase, Putative (Aldh) | H2O + NAD + Acetaldehyde ⇌ NADH + Acetate + 2 H+ | cytosol | 1.2.1.3, 1.2.1.5 | bxe:Bxe_A0172 | -
Acetyl-Coa Synthetase | ATP + CoA + Acetate → Acetyl-CoA + PPi + AMP + H+ | cytosol | 6.2.1.1 | cke:B5M06_16310 or tos:Theos_1269 or msv:Mesil_1587 | -
DIHYDLIPACETRANS-RXN | Acetyl-CoA + Dihydrolipoamide ⇌ CoA + S-Acetyldihydrolipoamide | cytosol | 2.3.1.12 | cke:B5M06_15135 | -
2-(alpha-Hydroxyethyl)thiamine diphosphate:lipoamide | Lipoamide + 2-Hydroxyethyl-ThPP ⇌ TPP + S-Acetyldihydrolipoamide | cytosol | 1.2.4.1 | cke:B5M06_15140 | -
pyruvate dehydrogenase E1 component alpha subunit | Pyruvate + TPP + H+ → 2-Hydroxyethyl-ThPP + CO2 | cytosol | 1.2.4.1, 2.2.1.6, 4.1.1.1 | cke:B5M06_15140 or cke:B5M06_00680 or cke:B5M06_00685 | -
Aldehyde Dehydrogenase, Putative / Antiquitin, Putative | H2O + NADP + Acetaldehyde ⇌ NADPH + Acetate + 2 H+ | cytosol | 1.2.1.3, 1.2.1.4, 1.2.1.5 | cke:B5M06_03450 | -
ATP:alpha-D-glucose 6-phosphotransferase | ATP + ALPHA-D-GLUCOSE ⇌ 6-O-phosphonato-alpha-D-glucopyranose + ADP + H+ | cytosol | 2.7.1.1, 2.7.1.2 | pbh:AAW51_3022 or mass:CR152_13790 or azr:CJ010_12065 | -
RXN-6182 | 6-O-phosphonato-alpha-D-glucopyranose ⇌ 6-O-phosphonato-beta-D-fructofuranose | cytosol | 5.3.1.9 | cke:B5M06_03825 | -
6-phosphofructokinase | ATP + 6-O-phosphonato-beta-D-fructofuranose ⇌ ADP + H+ + 1,6-di-O-phosphonato-beta-D-fructofuranose | cytosol | 2.7.1.11 | cke:B5M06_02080 | -
1,6-Diphosphofructose aldolase | 1,6-di-O-phosphonato-beta-D-fructofuranose ⇌ Glycerone-phosphate + Glyceraldehyde3-phosphate | cytosol | 4.1.2.13 | cke:B5M06_06025 | -
Triosephosphate Isomerase | Glyceraldehyde3-phosphate ⇌ Glycerone-phosphate | cytosol | 5.3.1.1 | cke:B5M06_01740 | -
3-phosphoglyceraldehyde dehydrogenase | NAD + Phosphate + Glyceraldehyde3-phosphate ⇌ 1,3-Bisphospho-D-glycerate + NADH + H+ | cytosol | 1.2.1.12, 1.2.1.59 | cke:B5M06_06050 | -
3-PGK | ATP + 3-Phosphoglycerate ⇌ ADP + 1,3-Bisphospho-D-glycerate | cytosol | 2.7.2.3 | cke:B5M06_06385 | -
D-fructose 1,6-diphosphatase | H2O + 1,6-di-O-phosphonato-beta-D-fructofuranose ⇌ Phosphate + 6-O-phosphonato-beta-D-fructofuranose | cytosol | 3.1.3.11 | cke:B5M06_13780 | -
Glucokinase | beta-D-Glucose + ATP ⇌ beta-D-Glucose 6-phosphate + ADP + H+ | cytosol | 2.7.1.1, 2.7.1.2 | pbh:AAW51_3022 or mass:CR152_13790 or azr:CJ010_12065 | -
Glucose-6-Phosphate Isomerase | D-glucose-6-phosphate ⇌ beta-D-Glucose 6-phosphate | cytosol | 5.1.3.15, 5.3.1.9 | cke:B5M06_07890 or srh:BAY15_0072 or splb:SFPGR_17730 or cke:B5M06_03825 | -
Glucose-6-Phosphate Isomerase | beta-D-Glucose 6-phosphate ⇌ D-fructose-6-phosphate | cytosol | 5.3.1.9 | cke:B5M06_03825 | -
2-Phospho-D-glycerate 2,3-phosphomutase | 3-Phosphoglycerate ⇌ 2-Phospho-D-glycerate | cytosol | 5.4.2.1, 5.4.2.11, 5.4.2.12 | dpu:SU48_05945 or cke:B5M06_09135 or cke:B5M06_03600 | -
14-3-2-protein | 2-Phospho-D-glycerate ⇌ H2O + Phosphoenolpyruvate | cytosol | 4.2.1.11 | cke:B5M06_10215 | -
ATP:pyruvate 2-O-phosphotransferase | ADP + Phosphoenolpyruvate + H+ ⇌ ATP + Pyruvate | cytosol | 2.7.1.40 | cke:B5M06_06030 | -
Phosphoglucomutase | Glucose-1-phosphate ⇌ D-glucose-6-phosphate | cytosol | 5.4.2.2, 5.4.2.5 | salx:SALLE_v1c03860 | -